AGORA2 Lachnospiraceae bacterium 1 1 57FAA: Phenylalanine metabolism
Organism: Lachnospiraceae bacterium 1 1 57FAA
10 reactions and 12 genes.
Reactions are grouped by the subsystem they have in other AGORA2 strains.

1. 3-deoxy-D-arabino-heptulosonate 7-phosphate synthetase, EC 4.1.2.15
   D-Erythrose 4-phosphate + H2O + Phosphoenolpyruvate → 2-Dehydro-3-deoxy-D-arabino-heptonate 7-phosphate + phosphate  (cytoplasm)
   Genes: HMPREF0990_RS10635 and HMPREF0990_RS04160 and unknown gene

2. 3-dehydroquinate synthase, EC 4.2.3.4
   2-Dehydro-3-deoxy-D-arabino-heptonate 7-phosphate → 3-Dehydroquinate + phosphate  (cytoplasm)
   Genes: HMPREF0990_RS10640

3. 3-dehydroquinate dehydratase, irreversible, EC 4.2.1.10
   3-Dehydroquinate → 3-Dehydroshikimate + H2O  (cytoplasm)
   Genes: HMPREF0990_RS03665

4. shikimate dehydrogenase, EC 1.1.1.25
   3-Dehydroshikimate + H+ + NADPH ⇌ NADP+ + Shikimate  (cytoplasm)
   Genes: HMPREF0990_RS02375

5. shikimate kinase, EC 2.7.1.71
   ATP + Shikimate → ADP + H+ + Shikimate 5-phosphate  (cytoplasm)
   Genes: HMPREF0990_RS06120 or HMPREF0990_RS03035

6. 3-phosphoshikimate 1-carboxyvinyltransferase, EC 2.5.1.19
   Phosphoenolpyruvate + Shikimate 5-phosphate ⇌ 5-O-(1-Carboxyvinyl)-3-phosphoshikimate + phosphate  (cytoplasm)
   Genes: HMPREF0990_RS10760

7. chorismate synthase, EC 4.2.3.5
   5-O-(1-Carboxyvinyl)-3-phosphoshikimate → chorismate + phosphate  (cytoplasm)
   Genes: HMPREF0990_RS03970

8. L-arogenate:2-oxoglutarate aminotransferase, EC 2.6.1.57
   L-Arogenate + Oxaloacetate ⇌ L-aspartate + Prephenate  (cytoplasm)
   Genes: HMPREF0990_RS00665

9. prephenate dehydratase, EC 4.2.1.51
   H+ + Prephenate → CO2 + H2O + keto-phenylpyruvate  (cytoplasm)
   Genes: HMPREF0990_RS04175

10. Phenylalanine Transaminase, EC 2.6.1.1, 2.6.1.42, 2.6.1.5, 2.6.1.57, 2.6.1.58, 2.6.1.9
   2-Oxoglutarate + L-phenylalanine ⇌ L-glutamate + keto-phenylpyruvate  (cytoplasm)
   Genes: HMPREF0990_RS00665 or (unknown gene and HMPREF0990_RS00660)

Genes: HMPREF0990_RS03970, HMPREF0990_RS10635, HMPREF0990_RS04160, HMPREF0990_RS10640, HMPREF0990_RS03665, HMPREF0990_RS00665, HMPREF0990_RS00660, HMPREF0990_RS04175, HMPREF0990_RS10760, HMPREF0990_RS02375, HMPREF0990_RS06120, HMPREF0990_RS03035